Achromobacter xylosoxidans GCF_002192695.1 (cristalzucsd/Achromobacter_xylosoxidans), a genome-scale metabolic model of Achromobacter xylosoxidans: subsystems with one or two reactions
The model file names no subsystems; reactions are grouped by the subsystem or pathway that their identifiers have in BiGG, VMH, KEGG or MetaCyc, so a group may be only a fragment of its pathway.

1. HCO3 equilibration reaction, EC 4.2.1.1
   H2O + CO2 <-> H+ + Bicarbonate  (cytoplasm)
   Genes: G_WP_088140399__46__1 [WP_088140399.1] or G_WP_088138171__46__1 [WP_088138171.1]
Subsystem: Butanoate metabolism

1. Uricase, EC 1.7.3.3
   O2 + 2 H2O + Urate -> Hydrogen peroxide + CO2 + Allantoin  (cytoplasm)
   Genes: G_WP_088139199__46__1 [WP_088139199.1]
Subsystem: Nucleotides and nucleic acids

1. Superoxide dismutase, EC 1.15.1.1
   2 H+ + 2 Superoxide anion -> O2 + Hydrogen peroxide  (cytoplasm)
   Genes: G_WP_088141362__46__1 [WP_088141362.1] or G_WP_088142573__46__1 [WP_088142573.1]
2. Catalase, EC 1.11.1.21, 1.11.1.6
   2 Hydrogen peroxide -> O2 + 2 H2O  (cytoplasm)
   Genes: G_WP_088143548__46__1 [WP_088143548.1] or G_WP_088143548__46__1 [WP_088143548.1]
Subsystem: ROS Detoxification

1. Choline dehydrogenase, EC 1.1.1.1
   Nicotinamide adenine dinucleotide + Choline -> H+ + Betaine aldehyde + Nicotinamide adenine dinucleotide - reduced  (cytoplasm)
   Genes: G_WP_088140647__46__1 [WP_088140647.1] or G_WP_088142178__46__1 [WP_088142178.1] or G_WP_088143504__46__1 [WP_088143504.1]
Subsystem: Other Amino Acid Metabolism

1. Trans-aconitate methyltransferase, EC 2.1.1.144
   S-Adenosyl-L-methionine + Trans-Aconitate -> S-Adenosyl-L-homocysteine + E-3-carboxy-2-pentenedioate 6-methyl ester  (cytoplasm)
   Genes: G_WP_088142444__46__1 [WP_088142444.1]
2. Aconitate isomerase (spontaneous), EC 5.3.3.7
   Trans-Aconitate <-> Cis-Aconitate  (cytoplasm)
   Genes: none (spontaneous)
Subsystem: Alternate Carbon

1. ATP maintenance requirement, EC 3.6.1.5, 3.6.3.34, 3.6.3.20, 3.6.3.53, 3.6.3.8, 3.6.3.32, 3.6.4.12, 3.6.3.48, 3.6.3.40, 3.6.3.9, 3.6.3.23, 3.6.3.22, 3.6.3.54, 3.6.3.1, 3.6.1.8, 3.6.3.29, 3.6.3.17, 3.6.3.50, 3.6.3.39, 3.6.3.19, 3.6.3.4, 3.6.3.35, 3.6.3.16, 3.6.4.4, 3.6.3.37, 3.6.4.8, 3.6.3.31, 3.6.3.6, 3.6.4.5, 3.6.3.52, 3.6.3.2, 3.6.3.14, 3.6.3.51, 3.6.3.25, 3.6.3.38, 3.6.3.33, 3.6.3.43, 3.6.4.10, 3.6.4.13, 3.6.3.3, 3.6.3.10, 3.6.3.24, 3.6.3.44, 3.6.3.15, 3.6.3.5, 3.6.1.3, 3.6.1.15, 3.6.4.2, 3.6.4.3, 3.6.3.42, 3.6.3.11, 3.6.3.28, 3.6.3.30, 3.6.4.1, 3.6.4.11, 3.6.3.47, 3.6.4.6, 3.6.3.36, 3.6.3.21, 3.6.3.12, 3.6.3.18, 3.6.3.26, 3.6.3.27, 3.6.3.7, 3.6.4.9, 3.6.4.7, 3.6.3.46, 3.6.3.41, 3.6.3.49
   ATP + H2O -> H+ + ADP + Phosphate  (cytoplasm)
2. Nucleoside-triphosphatase (ATP), EC 3.6.1.5, 3.6.3.34, 3.6.3.20, 3.6.3.53, 3.6.3.8, 3.6.3.32, 3.6.4.12, 3.6.3.48, 3.6.3.40, 3.6.3.9, 3.6.3.23, 3.6.3.22, 3.6.3.54, 3.6.3.1, 3.6.1.8, 3.6.3.29, 3.6.3.17, 3.6.3.50, 3.6.3.39, 3.6.3.19, 3.6.3.4, 3.6.3.35, 3.6.3.16, 3.6.4.4, 3.6.3.37, 3.6.4.8, 3.6.3.31, 3.6.3.6, 3.6.4.5, 3.6.3.52, 3.6.3.2, 3.6.3.14, 3.6.3.51, 3.6.3.25, 3.6.3.38, 3.6.3.33, 3.6.3.43, 3.6.4.10, 3.6.4.13, 3.6.3.3, 3.6.3.10, 3.6.3.24, 3.6.3.44, 3.6.3.15, 3.6.3.5, 3.6.1.3, 3.6.1.15, 3.6.4.2, 3.6.4.3, 3.6.3.42, 3.6.3.11, 3.6.3.28, 3.6.3.30, 3.6.4.1, 3.6.4.11, 3.6.3.47, 3.6.4.6, 3.6.3.36, 3.6.3.21, 3.6.3.12, 3.6.3.18, 3.6.3.26, 3.6.3.27, 3.6.3.7, 3.6.4.9, 3.6.4.7, 3.6.3.46, 3.6.3.41, 3.6.3.49
   ATP + H2O -> H+ + ADP + Phosphate  (cytoplasm)
   Genes: G_WP_088139225__46__1 [WP_088139225.1] or G_WP_088138702__46__1 [WP_088138702.1]
Subsystem: Biomass and maintenance functions

1. Hydrogen peroxide reductase (thioredoxin), EC 1.11.1.15, 1.11.1.16
   Hydrogen peroxide + Reduced thioredoxin -> Oxidized thioredoxin + 2 H2O  (cytoplasm)
   Genes: (G_WP_042796792__46__1 [WP_042796792.1] and I6I48_RS11345 [WP_006389231.1]) or G_WP_088139338__46__1 [WP_088139338.1] or G_WP_088140223__46__1 [WP_088140223.1] or G_WP_054453993__46__1 [WP_054453993.1] or G_WP_088141124__46__1 [WP_088141124.1] or G_WP_013394055__46__1 [WP_013394055.1]
Subsystem: Cofactor and Prosthetic Group Metabolism

1. Flavodoxin reductase (NADPH)
   2 Flavodoxin semi oxidized + Nicotinamide adenine dinucleotide phosphate - reduced -> 2 Flavodoxin reduced + H+ + Nicotinamide adenine dinucleotide phosphate  (cytoplasm)
   Genes: G_WP_088139023__46__1 [WP_088139023.1]
Subsystem: Iron uptake and metabolism

1. 3-oxoadipyl-CoA thiolase, EC 2.3.1.16, 2.3.1.174
   3-Oxoadipyl-CoA + Coenzyme A -> Acetyl-CoA + Succinyl-CoA  (cytoplasm)
   Genes: G_WP_059376625__46__1 [WP_059376625.1] or G_WP_088140967__46__1 [WP_088140967.1] or G_WP_088141201__46__1 [WP_088141201.1] or G_WP_088141723__46__1 [WP_088141723.1] or G_WP_088141719__46__1 [WP_088141719.1] or G_WP_088141620__46__1 [WP_088141620.1] or G_WP_088141359__46__1 [WP_088141359.1]
Subsystem: Benzoate degradation

1. Hydroxymethylglutaryl-CoA lyase, EC 4.1.3.4
   Hydroxymethylglutaryl CoA -> Acetyl-CoA + Acetoacetate  (cytoplasm)
   Genes: G_WP_088143249__46__1 [WP_088143249.1]
Subsystem: Terpenoid backbone biosynthesis

1. Cyanide sulfurtransferase, EC 2.8.1.1
   Hydrogen cyanide + Thiosulfate -> Thiocyanate + H+ + Sulfite  (cytoplasm)
   Genes: G_WP_088139276__46__1 [WP_088139276.1]
Subsystem: Sulfite metabolism

1. Glutathione peridoxase, EC 1.11.1.9
   2 Reduced glutathione + Hydrogen peroxide -> 2 H2O + Oxidized glutathione  (cytoplasm)
   Genes: G_WP_088140223__46__1 [WP_088140223.1]
Subsystem: Glutathione metabolism

1. Selenophosphate synthase, EC 2.7.9.3
   ATP + H2O + Selenide -> Phosphate + AMP + Selenophosphate  (cytoplasm)
   Genes: G_WP_088143818__46__1 [WP_088143818.1]
Subsystem: Selenoamino acid metabolism

1. Betaine-aldehyde dehydrogenase, EC 1.2.1.8
   Nicotinamide adenine dinucleotide phosphate + H2O + Betaine aldehyde -> 2 H+ + Glycine betaine + Nicotinamide adenine dinucleotide phosphate - reduced  (cytoplasm)
   Genes: G_WP_088139501__46__1 [WP_088139501.1]
Subsystem: Alternate Carbon and Nitrogen source, Amines and Polyamines Metabolism

1. Betaine-aldehyde dehydrogenase, EC 1.2.1.8
   Nicotinamide adenine dinucleotide + H2O + Betaine aldehyde -> 2 H+ + Glycine betaine + Nicotinamide adenine dinucleotide - reduced  (cytoplasm)
   Genes: G_WP_088139501__46__1 [WP_088139501.1]
Subsystem: Glycine, serine and threonine metabolism